One subsystem of AGORA 1.03 Lactobacillus casei ATCC 334, a genome-scale metabolic model of Lactobacillus casei ATCC 334: 6 reactions and 7 genes.

reaction | equation | compartment | EC | gene rule | PMID
glutamate racemase | D-Glutamate <-> L-glutamate(1-) | cytosol | 5.1.1.3 | 321967.11.peg.800 | -
Glutamine Synthetase | ATP + L-glutamate(1-) + Ammonium -> ADP + L-glutamine + H+ + phosphate | cytosol | 6.3.1.2 | 321967.8.peg.1619 or 321967.8.peg.450 | -
L-Glutamate:NADP+ oxidoreductase (transaminating) | 2 L-glutamate(1-) + NADP+ <-> 2-Oxoglutarate + L-glutamine + H+ + NADPH | cytosol | - | 321967.8.peg.2480 | -
glutamate dehydrogenase (NADP) | L-glutamate(1-) + H2O + NADP+ <-> 2-Oxoglutarate + H+ + NADPH + Ammonium | cytosol | 1.4.1.13, 1.4.1.3, 1.4.1.4 | 321967.11.peg.636 and 321967.11.peg.637 | -
glutamate synthase (NADPH) | 2-Oxoglutarate + L-glutamine + H+ + NADPH -> 2 L-glutamate(1-) + NADP+ | cytosol | 1.4.1.13 | 321967.8.peg.2479 and 321967.8.peg.2480 | -
Glutamate Decarboxylase | L-glutamate(1-) + H+ -> 4-Aminobutanoate + CO2 | cytosol | 4.1.1.15 | - | -

Subsystem: Glutamate metabolism